2702.506 (emmamglass/bacterialvaginosis_interactions): Exchange and demand reactions
Organism: Gardnerella vaginalis
72 reactions.

Boundary reactions, extracellular, both ways: L-ala-L-gln; Cl-; L-ala-L-leu; Selenate; tetracosanoate; 3-Methyl-2-oxobutanoate; L-Prolinylglycine; Sulfate; L-Malate; Quinolinate; Na+; hexadecanoyl-acp; Ala-Ala; TPP; Citrate; K+; L-alanine-D-glutamate-meso-2,6-diaminoheptanedioate-D-alanine; L-ala-L-his; Selenocysteine; Verbascose; Farnesylfarnesylgeraniol; Co3+; Selenite; Tetrathionate; Catechol; fructoselysine; Ca2+; Dethiobiotin; Sphinganine 1-phosphate; Tetradecenoyl-CoA; Mn2+; L-met-L-ala; Mg; Oxaloacetate; Farnesyldiphosphate; Acetyl-ACP; 5-Methyltetrahydrofolate; UDP-N-acetylglucosamine; FADH2; Malonyl-CoA; fe3; dAMP; 3MOP; H+; Sulfite; methymenaquinol 7; H2O; L-Alanine; L-Arginine; L-Asparagine; L-Aspartate; L-Cysteine; L-Glutamine; L-Glutamate; Glycine; L-Histidine; L-Isoleucine; L-Leucine; L-Lysine; L-Methionine; L-Phenylalanine; L-Proline; L-Serine; L-Threonine; L-Tryptophan; L-Tyrosine; L-Valine; D-Glucose; Co2+; Fe2+; Ubiquinone-8.

Boundary reactions, cytosol, leaves the system: Biomass.